AGORA2 Escherichia coli PA15: Urea cycle
Organism: Escherichia coli PA15
7 reactions and 10 genes.

1. N-acetylglutamate synthase, EC 2.3.1.1
   Acetyl-CoA + L-glutamate → N-acetyl-L-glutamate(2-) + CoA + H+  (cytosol)
   Genes: 1005496.3.3776_1.peg
   MetaNetX MNXR30582

2. Acetylornithine deacetylase, reversible, EC 3.5.1.14, 3.5.1.16
   N(2)-acetyl-L-ornithine + H2O ⇌ Acetate + Ornithine  (cytosol)
   Genes: 1005496.3.1981.peg or 1005496.3.2459_10.peg or 1005496.3.3610.peg or 1005496.3.4326.peg
   MetaNetX MNXR30607

3. ornithine carbamoyltransferase, EC 2.1.3.3
   Carbamoyl phosphate + Ornithine ⇌ L-citrulline + H+ + phosphate  (cytosol)
   Genes: 1005496.3.5337_21.peg
   MetaNetX MNXR51003

4. Ornithine Decarboxylase, EC 4.1.1.17
   H+ + Ornithine → CO2 + Putrescine  (cytosol)
   Genes: ECPA15_RS04965 or ECPA15_RS21645
   Rhea 22967; KEGG R00670; MetaNetX MNXR102209

5. Spermidine Synthase, EC 2.5.1.16
   S-Adenosylmethioninamine + Putrescine → 5-Methylthioadenosine + H+ + Spermidine  (cytosol)
   Genes: ECPA15_RS01795
   KEGG R01920; MetaNetX MNXR95860

6. N-acetyl-g-glutamyl-phosphate reductase, EC 1.2.1.38
   2-acetamido-5-oxopentanoate + NADP+ + phosphate ⇌ N-acetyl-L-gamma-glutamyl phosphate(3-) + H+ + NADPH  (cytosol)
   Genes: 1005496.3.5033.peg
   MetaNetX MNXR571

7. L-Glutamate 5-Semialdehyde Dehydratase (Spontaneous)
   L-Glutamate 5-semialdehyde → 1-Pyrroline-5-carboxylate + H2O + H+  (cytosol)
   Rhea 28237; KEGG R03314; MetaNetX MNXR99897

Genes: 1005496.3.3776_1.peg, 1005496.3.1981.peg, 1005496.3.2459_10.peg, 1005496.3.3610.peg, 1005496.3.4326.peg, 1005496.3.5033.peg, 1005496.3.5337_21.peg, ECPA15_RS04965, ECPA15_RS21645, ECPA15_RS01795